# Cobalamin transport and metabolism - Allobosea sp. F3-2
KEGG pathway bof04980
Organism: Allobosea sp. F3-2 (Prokaryotes > Bacteria > Alphaproteobacteria > Allobosea)
The steps and any description are KEGG's general ones. This genome's genes are matched to them by orthology.
Class: Organismal Systems > Digestive system

[Interactions and regulation (reference wiring, genes placed by orthology)]
- FQV39_24230 [MMAB] activates Cob(II)alamin by binding.
- Cobamide coenzyme activates scpA/FQV39_11080 [MUT].
- Cobamide coenzyme binds meaB.
- meaB binds scpA/FQV39_11080 [MUT].

[Genes]
- FQV39_24230: cob(I)yrinic acid a,c-diamide adenosyltransferase [K00798; EC 2.5.1.17]
- meaB (FQV39_11155): methylmalonyl Co-A mutase-associated GTPase MeaB [K07588; EC 3.6.5.-]
- FQV39_11080: methylmalonyl-CoA mutase [K01847; EC 5.4.99.2]
- scpA (FQV39_11090): methylmalonyl-CoA mutase [K01847; EC 5.4.99.2]
- metH (FQV39_27980): methionine synthase [K00548; EC 2.1.1.13]
